beta-Alanine metabolism in Bacteroides finegoldii
Subsystem of 338188.169 (emmamglass/ProbioticsAndWomensHealth), a genome-scale metabolic model of Bacteroides finegoldii. It holds 3 reactions and 5 genes.
The model file names no subsystems; reactions are grouped by the subsystem or pathway that their identifiers have in BiGG, VMH, KEGG or MetaCyc, so a group may be only a fragment of its pathway.
Identifiers like dml:Dmul_11600 are KEGG genes, often of other species, which seem to stand in for this genome's matching genes.

- Acrylyl-CoA + FADH2 -> FAD + Propionyl-CoA in the cytosol. Propanoyl-Coa:(Acceptor) 2,3-Oxidoreductase (EC 1.3.99.3), encoded by dml:Dmul_11600 or laj:A0128_11770.
- L-Aspartate + H+ -> beta-Alanine + CO2 in the cytosol. L-Aspartate 1-Carboxy-Lyase (Beta-Alanine-Forming) (EC 4.1.1.11, 4.1.1.15), encoded by bun:Bun01g_17350 or bxy:BXY_16740.
- ATP + beta-Alanine + Pantoate -> PPi + AMP + 2 H+ + PAN in the cytosol. Pantoate:Beta-Alanine Ligase (Amp-Forming) (EC 6.3.2.1), encoded by boa:Bovatus_04541.